Membrane Lipid Metabolism in an organism or community that the file does not name
Subsystem of SRR9220105.asm1 (Gibbons-Lab/2021_microbiome_course_data), a genome-scale metabolic model of an organism or community that the file does not name. It holds 57 reactions and 26 genes.
The model file names no subsystems; reactions are grouped by the subsystem or pathway that their identifiers have in BiGG, VMH, KEGG or MetaCyc, so a group may be only a fragment of its pathway.

reaction | equation | compartment | EC | gene rule | PMID
Acyl-CoA dehydrogenase (octadecanoyl-CoA) | FAD + Stearoyl-CoA (n-C18:0CoA) ⇌ FADH2 + Trans-Octadec-2-enoyl-CoA | cytosol | - | k141_250_149 or k141_77_322 | -
3-cis-2-trans-enoyl-CoA isomerase | Octadecenoyl-CoA (n-C18:1CoA) ⇌ Trans-Octadec-2-enoyl-CoA | cytosol | 5.3.3.8 | k141_11_140 or k141_11_141 or k141_250_152 or k141_276_59 or k141_335_5 | -
3-hydroxyacyl-CoA dehydratase (3-hydroxyoctadecanoyl-CoA) | (S)-3-Hydroxyoctadecanoyl-CoA ⇌ H2O + Trans-Octadec-2-enoyl-CoA | cytosol | 4.2.1.134, 4.2.1.17 | k141_11_140 or k141_11_141 or k141_250_152 or k141_276_59 or k141_335_5 or k141_401_43 | -
3-cis-2-trans-enoyl-CoA isomerase | Tetradecenoyl-CoA (n-C14:1CoA) ⇌ Trans-Tetradec-2-enoyl-CoA | cytosol | 5.3.3.8 | k141_11_140 or k141_11_141 or k141_250_152 or k141_276_59 or k141_335_5 | -
Acyl-CoA dehydrogenase (tetradecanoyl-CoA) | FAD + Tetradecanoyl-CoA (n-C14:0CoA) ⇌ FADH2 + Trans-Tetradec-2-enoyl-CoA | cytosol | 1.3.3.6, 1.3.8.7, 1.3.8.8, 1.3.8.9, 1.3.99.-, 1.3.99.3 | k141_250_149 or k141_77_322 | -
3-hydroxyacyl-CoA dehydratase (3-hydroxytetradecanoyl-CoA) | (S)-3-Hydroxytetradecanoyl-CoA ⇌ H2O + Trans-Tetradec-2-enoyl-CoA | cytosol | 4.2.1.17, 4.2.1.74 | k141_11_140 or k141_11_141 or k141_11_142 or k141_250_152 or k141_276_59 or k141_335_5 or k141_401_43 | -
3-cis-2-trans-enoyl-CoA isomerase | Hexadecenoyl-CoA (n-C16:1CoA) ⇌ Trans-Hexadec-2-enoyl-CoA | cytosol | 5.3.3.8 | k141_11_140 or k141_11_141 or k141_250_152 or k141_276_59 or k141_335_5 | -
Acyl-CoA dehydrogenase (hexadecanoyl-CoA) | FAD + Palmitoyl-CoA (n-C16:0CoA) ⇌ FADH2 + Trans-Hexadec-2-enoyl-CoA | cytosol | 1.3.3.6, 1.3.8.7, 1.3.8.8, 1.3.8.9, 1.3.99.-, 1.3.99.3 | k141_250_149 or k141_77_322 | -
3-hydroxyacyl-CoA dehydratase (3-hydroxyhexadecanoyl-CoA) | (S)-3-Hydroxyhexadecanoyl-CoA ⇌ H2O + Trans-Hexadec-2-enoyl-CoA | cytosol | 4.2.1.17, 4.2.1.74 | k141_11_140 or k141_11_141 or k141_250_152 or k141_276_59 or k141_335_5 or k141_401_43 | -
3-ketoacyl-CoA thiolase | 3-Oxododecanoyl-CoA + CoA → Acetyl-CoA + Decanoyl-CoA (n-C10:0CoA) | cytosol | - | k141_335_6 or k141_401_152 or k141_401_42 | -
Acetyl-CoA C-acetyltransferase | 2 Acetyl-CoA ⇌ Acetoacetyl-CoA + CoA | cytosol | 2.3.1.9 | k141_11_144 or k141_279_65 or k141_335_6 or k141_401_152 or k141_401_42 | -
3-hydroxyacyl-CoA dehydrogenase (acetoacetyl-CoA) | Acetoacetyl-CoA + H+ + NADH ⇌ (S)-3-Hydroxybutanoyl-CoA + NAD+ | cytosol | 1.1.1.35 | k141_11_142 or k141_276_287 or k141_335_5 or k141_401_43 | -
3-hydroxyacyl-CoA dehydratase (3-hydroxybutanoyl-CoA) | (S)-3-Hydroxybutanoyl-CoA ⇌ Crotonoyl-CoA + H2O | cytosol | 4.2.1.150, 4.2.1.17, 4.2.1.55 | k141_11_140 or k141_11_141 or k141_250_152 or k141_276_59 or k141_335_5 or k141_401_43 | -
Acyl-CoA dehydrogenase (butanoyl-CoA) | Crotonoyl-CoA + FADH2 → Butanoyl-CoA + FAD | cytosol | - | k141_301_13 or k141_301_9 | -
Acetyl-CoA C-acyltransferase (butanoyl-CoA) (r) | Acetyl-CoA + Butanoyl-CoA ⇌ 3-Oxohexanoyl-CoA + CoA | cytosol | 2.3.1.16, 2.3.1.9 | k141_279_65 or k141_335_6 or k141_401_152 or k141_401_42 | -
3-ketoacyl-CoA thiolase | 3-Oxohexanoyl-CoA + CoA → Acetyl-CoA + Butanoyl-CoA | cytosol | - | k141_335_6 or k141_401_152 or k141_401_42 | -
Acetyl-CoA C-acyltransferase (hexanoyl-CoA) (r) | Acetyl-CoA + Hexanoyl-CoA (n-C6:0CoA) ⇌ 3-Oxooctanoyl-CoA + CoA | cytosol | 2.3.1.9 | k141_279_65 or k141_335_6 or k141_401_152 or k141_401_42 | -
3-ketoacyl-CoA thiolase | 3-Oxooctanoyl-CoA + CoA → Acetyl-CoA + Hexanoyl-CoA (n-C6:0CoA) | cytosol | - | k141_335_6 or k141_401_152 or k141_401_42 | -
Acetyl-CoA C-acyltransferase (octanoyl-CoA) (r) | Acetyl-CoA + Octanoyl-CoA (n-C8:0CoA) ⇌ 3-Oxodecanoyl-CoA + CoA | cytosol | 2.3.1.16, 2.3.1.9 | k141_279_65 or k141_335_6 or k141_401_152 or k141_401_42 | -
3-ketoacyl-CoA thiolase | 3-Oxodecanoyl-CoA + CoA → Acetyl-CoA + Octanoyl-CoA (n-C8:0CoA) | cytosol | - | k141_335_6 or k141_401_152 or k141_401_42 | -
Acetyl-CoA C-acyltransferase (decanoyl-CoA) (r) | Acetyl-CoA + Decanoyl-CoA (n-C10:0CoA) ⇌ 3-Oxododecanoyl-CoA + CoA | cytosol | 2.3.1.9 | k141_279_65 or k141_335_6 or k141_401_152 or k141_401_42 | -
3-hydroxyacyl-CoA dehydrogenase (3-oxododecanoyl-CoA) | 3-Oxododecanoyl-CoA + H+ + NADH ⇌ (S)-3-Hydroxydodecanoyl-CoA + NAD+ | cytosol | 1.1.1.211, 1.1.1.35 | k141_11_142 or k141_335_5 or k141_401_43 | -
3-hydroxyacyl-CoA dehydratase (3-hydroxydodecanoyl-CoA) | (S)-3-Hydroxydodecanoyl-CoA ⇌ Trans-Dodec-2-enoyl-CoA + H2O | cytosol | 4.2.1.17, 4.2.1.74 | k141_11_140 or k141_11_141 or k141_11_142 or k141_250_152 or k141_276_59 or k141_335_5 or k141_401_43 | -
Acyl-CoA dehydrogenase (dodecanoyl-CoA) | Dodecanoyl-CoA (n-C12:0CoA) + FAD ⇌ Trans-Dodec-2-enoyl-CoA + FADH2 | cytosol | 1.3.3.6, 1.3.8.7, 1.3.8.8, 1.3.99.-, 1.3.99.3 | k141_250_149 or k141_77_322 | -
3-hydroxyacyl-CoA dehydrogenase (3-oxododecanoyl-CoA) | (S)-3-Hydroxydodecanoyl-CoA + NAD+ → 3-Oxododecanoyl-CoA + H+ + NADH | cytosol | 1.1.1.211, 1.1.1.35 | k141_335_5 or k141_401_43 or k141_420_4 | -
Acetyl-CoA C-acyltransferase (dodecanoyl-CoA) (r) | Acetyl-CoA + Dodecanoyl-CoA (n-C12:0CoA) ⇌ 3-Oxotetradecanoyl-CoA + CoA | cytosol | 2.3.1.16, 2.3.1.9 | k141_279_65 or k141_335_6 or k141_401_152 or k141_401_42 | -
3-ketoacyl-CoA thiolase | 3-Oxotetradecanoyl-CoA + CoA → Acetyl-CoA + Dodecanoyl-CoA (n-C12:0CoA) | cytosol | - | k141_335_6 or k141_401_152 or k141_401_42 | -
Acetyl-CoA C-acyltransferase (tetradecanoyl-CoA) (r) | Acetyl-CoA + Tetradecanoyl-CoA (n-C14:0CoA) ⇌ 3-Oxohexadecanoyl-CoA + CoA | cytosol | 2.3.1.155, 2.3.1.16, 2.3.1.9 | k141_279_65 or k141_335_6 or k141_401_152 or k141_401_42 | -
3-ketoacyl-CoA thiolase | 3-Oxohexadecanoyl-CoA + CoA → Acetyl-CoA + Tetradecanoyl-CoA (n-C14:0CoA) | cytosol | - | k141_335_6 or k141_401_152 or k141_401_42 | -
Acetyl-CoA acyltransferase (hexadecanoyl-CoA), (r) | 3-Oxooctadecanoyl-CoA + CoA ⇌ Acetyl-CoA + Palmitoyl-CoA (n-C16:0CoA) | cytosol | - | k141_279_65 or k141_335_6 or k141_401_152 or k141_401_42 | -
Acetyl-CoA carboxylase | Acetyl-CoA + ATP + Bicarbonate → ADP + H+ + Malonyl CoA + Phosphate | cytosol | 6.4.1.2 | k141_250_9 or k141_401_67 or k141_420_358 or k141_420_359 or (k141_250_9 and k141_420_359) or (k141_401_67 and k141_420_359) or (k141_420_358 and k141_420_359) or (k141_250_9 and k141_401_67 and k141_420_358 and k141_420_359) | -
Malonyl-CoA-ACP transacylase | Acyl carrier protein + Malonyl CoA ⇌ CoA + Malonyl-[acyl-carrier protein] | cytosol | 2.3.1.-, 2.3.1.0, 2.3.1.39, 2.3.1.85, 2.3.1.86 | k141_107_1 or k141_401_437 or (k141_401_437 and k141_401_439) | -
Acetyl-CoA:oxalate CoA-transferase | Acetyl-CoA + Oxalate ⇌ Acetate + Oxalyl-CoA | cytosol | - | k141_401_26 | -
Acetyl-CoA C-acyltransferase (3-oxovaleryl-CoA) | Acetyl-CoA + Propanoyl-CoA ⇌ 3-Ocopentanoyl-CoA + CoA | cytosol | - | k141_279_65 or k141_335_6 or k141_401_152 | -
3-hydroxyacyl-CoA dehydrogenase (3-hydroxyacyl-CoA dehydrogenase (3-oxovaleryl-CoA)) | 3-Ocopentanoyl-CoA + H+ + NADH ⇌ 3-Hydroxypentoyl-CoA + NAD+ | cytosol | - | k141_11_142 or k141_335_5 or k141_420_4 | -
3-hydroxyacyl-CoA dehydratase (3-hydroxypentanoyl-CoA) | 3-Hydroxypentoyl-CoA ⇌ H2O + Pent-2-enoyl-CoA | cytosol | - | k141_11_140 or k141_11_141 or k141_250_152 or k141_276_59 or k141_335_5 | -
3-hydroxyacyl-CoA dehydrogenase (3-oxohexadecanoyl-CoA) | 3-Oxohexadecanoyl-CoA + H+ + NADH ⇌ (S)-3-Hydroxyhexadecanoyl-CoA + NAD+ | cytosol | 1.1.1.211, 1.1.1.35 | k141_11_142 or k141_335_5 or k141_401_43 | -
3-hydroxyacyl-CoA dehydrogenase (3-oxohexadecanoyl-CoA) | (S)-3-Hydroxyhexadecanoyl-CoA + NAD+ → 3-Oxohexadecanoyl-CoA + H+ + NADH | cytosol | 1.1.1.211, 1.1.1.35 | k141_335_5 or k141_401_43 or k141_420_4 | -
3-hydroxyacyl-CoA dehydrogenase (3-oxotetradecanoyl-CoA) | 3-Oxotetradecanoyl-CoA + H+ + NADH ⇌ (S)-3-Hydroxytetradecanoyl-CoA + NAD+ | cytosol | 1.1.1.211, 1.1.1.35 | k141_11_142 or k141_335_5 or k141_401_43 | -
3-hydroxyacyl-CoA dehydrogenase (3-oxotetradecanoyl-CoA) | (S)-3-Hydroxytetradecanoyl-CoA + NAD+ → 3-Oxotetradecanoyl-CoA + H+ + NADH | cytosol | 1.1.1.211, 1.1.1.35 | k141_335_5 or k141_401_43 or k141_420_4 | -
Acyl-CoA dehydrogenase (octanoyl-CoA) | FAD + Octanoyl-CoA (n-C8:0CoA) ⇌ FADH2 + Trans-Oct-2-enoyl-CoA | cytosol | 1.3.3.6, 1.3.8.7, 1.3.8.8, 1.3.99.-, 1.3.99.3 | k141_250_149 or k141_77_322 | -
3-hydroxyacyl-CoA dehydratase (3-hydroxyoctanoyl-CoA) | (S)-3-Hydroxyoctanoyl-CoA ⇌ H2O + Trans-Oct-2-enoyl-CoA | cytosol | 4.2.1.17, 4.2.1.74 | k141_11_140 or k141_11_141 or k141_11_142 or k141_250_152 or k141_276_59 or k141_335_5 or k141_401_43 | -
3-hydroxyacyl-CoA dehydrogenase (3-oxodecanoyl-CoA) | 3-Oxodecanoyl-CoA + H+ + NADH ⇌ (S)-3-Hydroxydecanoyl-CoA + NAD+ | cytosol | 1.1.1.211, 1.1.1.35 | k141_11_142 or k141_335_5 or k141_401_43 | -
3-hydroxyacyl-CoA dehydratase (3-hydroxydecanoyl-CoA) | (S)-3-Hydroxydecanoyl-CoA ⇌ Trans-Dec-2-enoyl-CoA + H2O | cytosol | 4.2.1.17, 4.2.1.74 | k141_11_140 or k141_11_141 or k141_11_142 or k141_250_152 or k141_276_59 or k141_335_5 or k141_401_43 | -
Acyl-CoA dehydrogenase (decanoyl-CoA) | Decanoyl-CoA (n-C10:0CoA) + FAD ⇌ Trans-Dec-2-enoyl-CoA + FADH2 | cytosol | 1.3.99.3 | k141_250_149 or k141_77_322 | -
3-hydroxyacyl-CoA dehydrogenase (3-oxodecanoyl-CoA) | (S)-3-Hydroxydecanoyl-CoA + NAD+ → 3-Oxodecanoyl-CoA + H+ + NADH | cytosol | 1.1.1.211, 1.1.1.35 | k141_335_5 or k141_401_43 or k141_420_4 | -
Acyl-CoA dehydrogenase (hexanoyl-CoA) | FAD + Hexanoyl-CoA (n-C6:0CoA) ⇌ FADH2 + Trans-Hex-2-enoyl-CoA | cytosol | 1.3.99.3 | k141_250_149 or k141_77_322 | -
3-hydroxyacyl-CoA dehydratase (3-hydroxyhexanoyl-CoA) | (S)-3-Hydroxyhexanoyl-CoA ⇌ H2O + Trans-Hex-2-enoyl-CoA | cytosol | 4.2.1.17, 4.2.1.74 | k141_11_140 or k141_11_141 or k141_11_142 or k141_250_152 or k141_276_59 or k141_335_5 or k141_401_43 | -
3-hydroxyacyl-CoA dehydrogenase (3-oxooctanoyl-CoA) | 3-Oxooctanoyl-CoA + H+ + NADH ⇌ (S)-3-Hydroxyoctanoyl-CoA + NAD+ | cytosol | 1.1.1.211, 1.1.1.35 | k141_11_142 or k141_335_5 or k141_401_43 | -
3-hydroxyacyl-CoA dehydrogenase (3-oxooctanoyl-CoA) | (S)-3-Hydroxyoctanoyl-CoA + NAD+ → 3-Oxooctanoyl-CoA + H+ + NADH | cytosol | 1.1.1.211, 1.1.1.35 | k141_335_5 or k141_401_43 or k141_420_4 | -
Acyl-CoA dehydrogenase (butanoyl-CoA) | Butanoyl-CoA + FAD → Crotonoyl-CoA + FADH2 | cytosol | 1.3.3.6, 1.3.8.1, 1.3.8.7, 1.3.99.-, 1.3.99.3 | k141_250_149 or k141_77_322 | -
3-hydroxyacyl-CoA dehydrogenase (3-oxohexanoyl-CoA) | 3-Oxohexanoyl-CoA + H+ + NADH ⇌ (S)-3-Hydroxyhexanoyl-CoA + NAD+ | cytosol | 1.1.1.211, 1.1.1.35 | k141_11_142 or k141_335_5 or k141_401_43 | -
3-hydroxyacyl-CoA dehydrogenase (3-oxohexanoyl-CoA) | (S)-3-Hydroxyhexanoyl-CoA + NAD+ → 3-Oxohexanoyl-CoA + H+ + NADH | cytosol | 1.1.1.211, 1.1.1.35 | k141_335_5 or k141_401_43 or k141_420_4 | -
3-hydroxyacyl-CoA dehydrogenase (acetoacetyl-CoA) | (S)-3-Hydroxybutanoyl-CoA + NAD+ → Acetoacetyl-CoA + H+ + NADH | cytosol | 1.1.1.35 | k141_11_142 or k141_335_5 or k141_401_43 or k141_420_4 | -
3-ketoacyl-CoA thiolase | Acetoacetyl-CoA + CoA → 2 Acetyl-CoA | cytosol | 2.3.1.9 | k141_335_6 or k141_401_152 or k141_401_42 | -
3-hydroxyacyl-CoA dehydrogenase (3-oxooctadecanoyl-CoA), peroxisomal | 3-Oxooctadecanoyl-CoA + H+ + NADH ⇌ (S)-3-Hydroxyoctadecanoyl-CoA + NAD+ | cytosol | 1.1.1.35 | k141_11_142 or k141_335_5 or k141_401_43 | -
3-hydroxyacyl-CoA dehydrogenase (3-oxooctadecanoyl-CoA) | (S)-3-Hydroxyoctadecanoyl-CoA + NAD+ → 3-Oxooctadecanoyl-CoA + H+ + NADH | cytosol | 1.1.1.35 | k141_11_140 or k141_335_5 or k141_401_43 | -

Genes: k141_335_6, k141_401_152, k141_401_42, k141_11_144, k141_279_65, k141_250_9, k141_401_67, k141_420_358, k141_420_359, k141_250_149, k141_77_322, k141_301_13, k141_301_9, k141_401_26, k141_11_140, k141_11_141, k141_250_152, k141_276_59, k141_335_5, k141_401_43, k141_11_142, k141_276_287, k141_420_4, k141_107_1, k141_401_437, k141_401_439